Glycolysis / Gluconeogenesis in Agrobacterium fabrum str. C58
Subsystem of Agrobacterium tumefaciens str. C58 (ModelSEED/ProjectNotebooks), a genome-scale metabolic model of Agrobacterium fabrum str. C58. It holds 18 reactions and 35 genes.
The model file names no subsystems; reactions are grouped by the subsystem or pathway that their identifiers have in BiGG, VMH, KEGG or MetaCyc, so a group may be only a fragment of its pathway.

1. Ethanol:NAD+ oxidoreductase, EC 1.1.1.1, 1.1.1.71
   Ethanol + NAD <-> NADH + H+ + Acetaldehyde  (cytosol)
   Genes: peg_3863 or peg_2608 or peg_8 or peg_505 or peg_2644 or peg_378 or peg_4723 or peg_1537

2. Acetaldehyde:NAD+ oxidoreductase, EC 1.2.1.3, 1.2.1.5
   H2O + Acetaldehyde + NAD -> NADH + 2 H+ + Acetate  (cytosol)
   Genes: peg_3313 or peg_4611 or peg_4710 or peg_3682 or peg_3815 or peg_80 or peg_506 or peg_3304

3. Acetate:CoA ligase (AMP-forming), EC 6.2.1.1
   CoA + H+ + ATP + Acetate <-> PPi + Acetyl-CoA + AMP  (cytosol)
   Genes: peg_2034

4. acetyl-CoA:enzyme N6-(dihydrolipoyl)lysine S-acetyltransferase, EC 2.3.1.12
   Acetyl-CoA + Dihydrolipoamide <-> CoA + S-Acetyldihydrolipoamide  (cytosol)
   Genes: peg_1839

5. 2-(alpha-Hydroxyethyl)thiamine diphosphate:lipoamide, EC 1.2.4.1
   Lipoamide + 2-Hydroxyethyl-ThPP <-> TPP + S-Acetyldihydrolipoamide  (cytosol)
   Genes: peg_1837 and peg_1836

6. pyruvate:thiamin diphosphate acetaldehydetransferase, EC 1.2.4.1, 2.2.1.6, 4.1.1.1
   TPP + H+ + Pyruvate -> CO2 + 2-Hydroxyethyl-ThPP  (cytosol)
   Genes: peg_404 or peg_391 or peg_1837 or peg_1836

7. ATP:pyruvate O2-phosphotransferase, EC 2.7.1.40
   ATP + Pyruvate <-> ADP + Phosphoenolpyruvate  (cytosol)
   Genes: peg_2906

8. 2-Phospho-D-glycerate hydro-lyase, EC 4.2.1.11
   2-Phospho-D-glycerate <-> H2O + Phosphoenolpyruvate  (cytosol)
   Genes: peg_1833

9. alpha-D-Glucose 6-phosphate ketol-isomerase, EC 5.1.3.15, 5.3.1.9
   D-glucose-6-phosphate <-> beta-D-Glucose 6-phosphate  (cytosol)
   Genes: peg_857

10. beta-D-Glucose 6-phosphate ketol-isomerase, EC 5.3.1.9
   beta-D-Glucose 6-phosphate <-> D-fructose-6-phosphate  (cytosol)
   Genes: peg_857

11. ATP:D-glucose 6-phosphotransferase, EC 2.7.1.1, 2.7.1.2
   beta-D-Glucose + ATP <-> ADP + beta-D-Glucose 6-phosphate  (cytosol)
   Genes: peg_951

12. 2-Phospho-D-glycerate 2,3-phosphomutase, EC 5.4.2.1, 5.4.2.11, 5.4.2.12
   2-Phospho-D-glycerate <-> 3-Phosphoglycerate  (cytosol)
   Genes: peg_2801 or peg_3801

13. ATP:3-phospho-D-glycerate 1-phosphotransferase, EC 2.7.2.3
   H+ + ATP + 3-Phosphoglycerate <-> 1,3-Bisphospho-D-glycerate + ADP  (cytosol)
   Genes: peg_2883

14. D-Glyceraldehyde-3-phosphate:NADP+ oxidoreductase(phosphorylating), EC 1.2.1.13, 1.2.1.59
   1,3-Bisphospho-D-glycerate + NADPH -> Glyceraldehyde3-phosphate + NADP + Phosphate  (cytosol)
   Genes: peg_2881

15. D-Glyceraldehyde-3-phosphate:NAD+ oxidoreductase(phosphorylating), EC 1.2.1.12, 1.2.1.59
   Glyceraldehyde3-phosphate + Phosphate + NAD <-> NADH + 1,3-Bisphospho-D-glycerate  (cytosol)
   Genes: peg_2881

16. D-Glyceraldehyde-3-phosphate ketol-isomerase, EC 5.3.1.1
   Glyceraldehyde3-phosphate <-> Glycerone-phosphate  (cytosol)
   Genes: peg_4374 or peg_2669 or peg_5086

17. ATP:oxaloacetate carboxy-lyase (transphosphorylating), EC 4.1.1.49
   H+ + ATP + Oxaloacetate -> CO2 + ADP + Phosphoenolpyruvate  (cytosol)
   Genes: peg_645

18. alpha-D-Glucose 1-epimerase, EC 5.1.3.3
   D-Glucose <-> beta-D-Glucose  (cytosol)
   Genes: peg_2008